Alternate Carbon Metabolism in Allomeiothermus silvanus DSM 9946
Subsystem of KBase model GCF_000092125.1, a genome-scale metabolic model of Allomeiothermus silvanus DSM 9946. It holds 5 reactions and 7 genes.
The model file names no subsystems; reactions are grouped by the subsystem or pathway that their identifiers have in BiGG, VMH, KEGG or MetaCyc, so a group may be only a fragment of its pathway.

1. Lactose galactohydrolase (rxn00816_c0), EC 3.2.1.108, 3.2.1.23
   H2O + LACT <=> D-Glucose + Galactose  (cytosol)
   Genes: MESIL_RS18065
   KEGG R06114

2. Amylomaltase (maltohexaose) (rxn08129_c0), EC 2.4.1.25
   Maltose + Maltohexaose <=> D-Glucose + Maltoheptaose  (cytosol)
   Genes: MESIL_RS07390

3. Glycolate oxidase (rxn08655_c0)
   Glycolate + Ubiquinone-8 <=> Glyoxalate + Ubiquinol-8  (cytosol)
   Genes: MESIL_RS07195 and MESIL_RS07200 and MESIL_RS10730 and MESIL_RS07190 and MESIL_RS15235

4. Glycolate oxidase (rxn08656_c0)
   Glycolate + Menaquinone 8 => Glyoxalate + Menaquinol 8  (cytosol)
   Genes: MESIL_RS07195 and MESIL_RS07200 and MESIL_RS10730 and MESIL_RS07190 and MESIL_RS15235

5. Glycolate oxidase (rxn08657_c0)
   Glycolate + 2-Demethylmenaquinone 8 => Glyoxalate + 2-Demethylmenaquinol 8  (cytosol)
   Genes: MESIL_RS07200 and MESIL_RS07195 and MESIL_RS10730 and MESIL_RS07190 and MESIL_RS15235